Thiamine metabolism in Ruminococcus sp. CAG:579 (metagenomic species pangenome msp_0481)
Subsystem of Gut microbiome atlas model msp_0481, a genome-scale metabolic model of Ruminococcus sp. CAG:579 (metagenomic species pangenome msp_0481). It holds 10 reactions.
The model file names no subsystems; reactions are grouped by the subsystem or pathway that their identifiers have in BiGG, VMH, KEGG or MetaCyc, so a group may be only a fragment of its pathway.

- ATP + Toxopyrimidine -> ADP + 4-Amino-5-phosphomethyl-2-methylpyrimidine in the cytosol. ATP:4-amino-5-hydroxymethyl-2-methylpyrimidine 5-phosphotransferase (EC 2.7.1.49), no gene assigned.
- ATP + 4-Amino-5-phosphomethyl-2-methylpyrimidine <-> ADP + 4-Amino-2-methyl-5-diphosphomethylpyrimidine in the cytosol. ATP:4-amino-2-methyl-5-phosphomethylpyrimidine phosphotransferase (EC 2.7.4.7), no gene assigned.
- H+ + 4-Methyl-5--2-phosphoethyl-thiazole + 4-Amino-2-methyl-5-diphosphomethylpyrimidine <-> PPi + Thiamine phosphate in the cytosol. 2-Methyl-4-amino-5-hydroxymethylpyrimidine-diphosphate:4-methyl-5- (EC 2.5.1.3), no gene assigned.
- H2O + Thiamine phosphate -> Phosphate + H+ + Thiamin in the cytosol. thiamin phosphatase, extracellular (EC 3.1.3.-, 3.1.3.2), no gene assigned.
- ATP + Thiamin -> AMP + TPP in the cytosol. ATP:thiamin pyrophosphotransferase (EC 2.7.6.2), no gene assigned.
- H2O + TPP -> Phosphate + H+ + Thiamine phosphate in the cytosol. Thiamin diphosphate phosphohydrolase (EC 3.6.1.15), no gene assigned.
- ATP + TPP <-> ADP + Thiamin triphosphate in the cytosol. ATP:thiamin pyrophosphotransferase (EC 2.7.4.15, 2.7.6.2), no gene assigned.
- ATP + 4-Methyl-5--2-hydroxyethyl-thiazole -> ADP + 4-Methyl-5--2-phosphoethyl-thiazole in the cytosol. ATP:4-methyl-5-(2-hydroxyethyl)-thiazole 2-phosphotransferase (EC 2.7.1.50), no gene assigned.
- Pyruvate + H+ + Glyceraldehyde3-phosphate -> CO2 + 1-deoxy-D-xylulose5-phosphate in the cytosol. 1-Deoxy-D-xylulose-5-phosphate pyruvate-lyase (carboxylating) (EC 2.2.1.7), no gene assigned.
- L-Cysteine + C15811 <-> L-Alanine + C15812 in the cytosol. L-cysteine:[ThiI] sulfurtransferase (EC 2.8.1.7), no gene assigned.